Path2Models BMID000000142332: Tropane, piperidine and pyridine alkaloid biosynthesis
Organism: Helicobacter pylori XZ274
2 reactions and 1 gene.
The model assigns no subsystems; reactions are grouped by the KEGG pathway of their KEGG reaction, so a group may be only a fragment of its pathway. Arrows are two-way because the pipeline did not curate directions.

reaction | equation | compartment | EC | gene rule | PMID
MNXR32168_i: L-Phenylalanine:2-oxoglutarate aminotransferase | 2-oxoglutarate + L-phenylalanine <=> keto-phenylpyruvate + L-glutamate | intracellular | 2.6.1.1, 2.6.1.24, 2.6.1.42, 2.6.1.5, 2.6.1.57, 2.6.1.58, 2.6.1.60, 2.6.1.7, 2.6.1.9 | MWE_0835 | -
MNXR8072_i: L-phenylalanine:pyruvate aminotransferase | pyruvate + L-phenylalanine <=> keto-phenylpyruvate + L-alanine zwitterion | intracellular | 2.6.1.58 | MWE_0835 | -